iso-bile acids biosynthesis I in an organism or community that the file does not name
Subsystem of L_lactis_310 (DriesClose/Validation-PaRMMoSaHN), a genome-scale metabolic model of an organism or community that the file does not name. It holds 8 reactions and 2 genes.

reaction | equation | compartment | EC | gene rule | PMID
rxn02890_c0: 3alpha-Hydroxy-5beta-cholanate:NAD+ oxidoreductase | NAD + Lithocholate <-> H+ + NADH + 3-Oxo-5beta-cholanate | cytosol | 1.1.1.52 | MAHDIM_05655 | -
rxn41954_c0: 3beta-hydroxycholanate 3-dehydrogenase (NAD+) forming isoLCA | NAD + Isolithocholate <-> H+ + NADH + 3-Oxo-5beta-cholanate | cytosol | 1.1.1.357 | MAHDIM_04720 | -
rxn21854_c0: 3,7,12-trioxo-5beta-cholanate dehydrogenase | NAD + Cholate <-> H+ + NADH + (5beta,7alpha,12alpha)-7,12-dihydroxy-3-oxocholan-24-oate | cytosol | 1.1.1.52 | MAHDIM_05655 | -
rxn21855_c0: 3beta-hydroxysteroid dehydrogenase | H+ + NADH + (5beta,7alpha,12alpha)-7,12-dihydroxy-3-oxocholan-24-oate <-> NAD + (3beta,5beta,7alpha,12alpha)-3,7,12-trihydroxycholan-24-oate | cytosol | 1.1.1.391 | MAHDIM_04720 | -
rxn42927_c0: 3beta-hydroxycholanate 3-dehydrogenase (NAD+) forming isoDCA | NAD + 3beta,12alpha-dihydroxy-5beta-cholan-24-oate <-> H+ + NADH + (5beta,12alpha)-12-hydroxy-3-oxocholan-24-oate | cytosol | 1.1.1.357 | MAHDIM_04720 | -
rxn45097_c0: 3alpha-hydroxycholanate dehydrogenase (NAD+) utilizing DCA | NAD + Deoxycholate <-> H+ + NADH + (5beta,12alpha)-12-hydroxy-3-oxocholan-24-oate | cytosol | - | MAHDIM_05655 | -
rxn90075_c0: 3-alpha hydroxysteroid dehydrogenase, NAD+ dependent | NAD [cytosol] + Cholate [extracellular space] <-> H+ [cytosol] + NADH [cytosol] + (5beta,7alpha,12alpha)-7,12-dihydroxy-3-oxocholan-24-oate [extracellular space] | several | 1.1.1.52 | MAHDIM_05655 | -
rxn90076_c0: 3-beta hydroxysteroid dehydrogenase, NAD+ dependent | H+ [cytosol] + NADH [cytosol] + (5beta,7alpha,12alpha)-7,12-dihydroxy-3-oxocholan-24-oate [extracellular space] <-> NAD [cytosol] + (3beta,5beta,7alpha,12alpha)-3,7,12-trihydroxycholan-24-oate [extracellular space] | several | 1.1.1.391 | MAHDIM_04720 | -